2420309.3 (emmamglass/Bacterial_Pathogens_GENRE_Database): Glycolysis / Gluconeogenesis
Organism: Streptococcus sp. FDAARGOS_521
27 reactions and 39 genes.
The model file names no subsystems; reactions are grouped by the subsystem or pathway that their identifiers have in BiGG, VMH, KEGG or MetaCyc, so a group may be only a fragment of its pathway.
The model names genes by KEGG entries, such as sag:SAG0054. These are probably homologs, not this organism's own genes.

reaction | equation | compartment | EC | gene rule | PMID
rxn38034_c: ALCOHOL-DEHYDROG-RXN | Ethanol + NAD <-> Acetaldehyde + NADH + H+ | cytosol | 1.1.1.1, 1.1.1.71 | sag:SAG0054 or std:SPPN_10495 or sag:SAG0428 or sag:SAG0053 | -
rxn34240_c: (S)-Lactate:NAD+ oxidoreductase | L-Lactate + NAD <-> NADH + Pyruvate + H+ | cytosol | 1.1.1.27 | sag:SAG0128 or sag:SAG0959 | -
rxn31361_c: pyruvate dehydrogenase E1 component alpha subunit | TPP + Pyruvate + H+ -> 2-Hydroxyethyl-ThPP + CO2 | cytosol | 1.2.4.1, 2.2.1.6, 4.1.1.1 | sag:SAG0878 or sag:SAG1192 or sag:SAG0879 | -
rxn34254_c: 2-(alpha-Hydroxyethyl)thiamine diphosphate:lipoamide | Lipoamide + 2-Hydroxyethyl-ThPP <-> TPP + S-Acetyldihydrolipoamide | cytosol | 1.2.4.1 | sag:SAG0878 or sag:SAG0879 | -
rxn38077_c: DIHYDLIPACETRANS-RXN | Acetyl-CoA + Dihydrolipoamide <-> CoA + S-Acetyldihydrolipoamide | cytosol | 2.3.1.12 | sag:SAG0880 | -
rxn35242_c: ATP:pyruvate 2-O-phosphotransferase | ADP + Phosphoenolpyruvate + H+ <-> ATP + Pyruvate | cytosol | 2.7.1.40 | sag:SAG0941 | -
rxn34185_c: Aldose 1-epimerase | D-Glucose <-> beta-D-Glucose | cytosol | 5.1.3.3 | cga:Celgi_3056 or ssv:SSU98_0443 | -
rxn33404_c: Glucokinase | ATP + beta-D-Glucose <-> ADP + H+ + beta-D-Glucose 6-phosphate | cytosol | 2.7.1.1, 2.7.1.2 | fmo:C4N19_01680 or myl:C3E77_01360 or sag:SAG0471 | -
rxn03482_c: Salicin 6-phosphate glucohydrolase | Salicin-6P + H2O <-> Saligenin + beta-D-Glucose 6-phosphate | cytosol | 3.2.1.86 | sagn:W903_1187 or sof:NCTC11214_02786 or sag:SAG0791 | -
rxn03481_c: Arbutin 6-phosphate glucohydrolase | Arbutin-6P + H2O <-> Quinol + beta-D-Glucose 6-phosphate | cytosol | 3.2.1.86 | sagn:W903_1187 or sof:NCTC11214_02786 or sag:SAG0791 | -
rxn34220_c: Glucose-6-Phosphate Isomerase | D-glucose-6-phosphate <-> beta-D-Glucose 6-phosphate | cytosol | 5.1.3.15, 5.3.1.9 | splb:SFPGR_17730 or sag:SAG0402 or eio:H9L01_02140 | -
rxn33486_c: Glucose-6-Phosphate Isomerase | beta-D-Glucose 6-phosphate <-> D-fructose-6-phosphate | cytosol | 5.3.1.9 | sag:SAG0402 or eio:H9L01_02140 | -
rxn06860_c: Protein-N(pai)-phosphohistidine:sugar N(pai)-phosphotransferase | Ursin + Protein N-pros-phosphohistidine <-> Arbutin-6P + Protein histidine | cytosol | 2.7.1.69 | cbei:LF65_00757 | -
rxn06678_c: Protein-N(pai)-phosphohistidine:sugar N(pai)-phosphotransferase | Salicin + Protein N-pros-phosphohistidine <-> Salicin-6P + Protein histidine | cytosol | 2.7.1.69 | cbei:LF65_00757 | -
rxn31329_c: Enzyme N6-(Dihydrolipoyl)Lysine:Nad+ Oxidoreductase; Dihydrolipoyl Dehydrogenase | Dihydrolipoamide-E + NAD <-> Enzyme N6-(lipoyl)lysine + NADH + H+ | cytosol | 1.8.1.4 | sag:SAG0881 or oih:OB1415 or ckn:Calkro_1927 | -
rxn38359_c: ATP:alpha-D-glucose 6-phosphotransferase | ATP + ALPHA-D-GLUCOSE <-> 6-O-phosphonato-alpha-D-glucopyranose + ADP + H+ | cytosol | 2.7.1.1, 2.7.1.2 | fmo:C4N19_01680 or myl:C3E77_01360 or sag:SAG0471 | -
rxn38399_c: RXN-6182 | 6-O-phosphonato-alpha-D-glucopyranose <-> 6-O-phosphonato-beta-D-fructofuranose | cytosol | 5.3.1.9 | sag:SAG0402 or eio:H9L01_02140 | -
rxn38004_c: 6-phosphofructokinase | ATP + 6-O-phosphonato-beta-D-fructofuranose <-> 1,6-di-O-phosphonato-beta-D-fructofuranose + ADP + H+ | cytosol | 2.7.1.11 | sag:SAG0940 | -
rxn38097_c: 1,6-Diphosphofructose aldolase | 1,6-di-O-phosphonato-beta-D-fructofuranose <-> Glycerone-phosphate + Glyceraldehyde3-phosphate | cytosol | 4.1.2.13 | sag:SAG0127 | -
rxn33035_c: Triosephosphate Isomerase | Glyceraldehyde3-phosphate <-> Glycerone-phosphate | cytosol | 5.3.1.1 | sag:SAG0763 | -
rxn00779_c: D-glyceraldehyde 3-phosphate:NADP+ oxidoreductase | H2O + NADP + Glyceraldehyde3-phosphate <-> NADPH + 2 H+ + 3-Phosphoglycerate | cytosol | 1.2.1.9 | sag:SAG0823 | -
rxn35234_c: 2-Phospho-D-glycerate 2,3-phosphomutase | 3-Phosphoglycerate <-> 2-Phospho-D-glycerate | cytosol | 5.4.2.1, 5.4.2.11, 5.4.2.12 | fsm:CCS41_04070 or sag:SAG0764 | -
rxn37953_c: 14-3-2-protein | 2-Phospho-D-glycerate <-> H2O + Phosphoenolpyruvate | cytosol | 4.2.1.11 | sag:SAG0628 | -
rxn38257_c: 3-PGK | ATP + 3-Phosphoglycerate <-> ADP + 1,3-Bisphospho-D-glycerate | cytosol | 2.7.2.3 | stg:MGAS15252_1445 or dsd:GD606_04755 | -
rxn38113_c: 3-phosphoglyceraldehyde dehydrogenase | NAD + Phosphate + Glyceraldehyde3-phosphate <-> NADH + H+ + 1,3-Bisphospho-D-glycerate | cytosol | 1.2.1.12, 1.2.1.59 | sag:SAG1768 | -
rxn30665_c: D-fructose 1,6-diphosphatase | H2O + 1,6-di-O-phosphonato-beta-D-fructofuranose <-> Phosphate + 6-O-phosphonato-beta-D-fructofuranose | cytosol | 3.1.3.11 | sag:SAG0516 | -
rxn33867_c: Phosphoglucomutase | Glucose-1-phosphate <-> D-glucose-6-phosphate | cytosol | 5.4.2.2, 5.4.2.5 | san:gbs1100 or stur:STURON_00823 | -